One subsystem of Path2Models BMID000000141320, a genome-scale metabolic model of Syntrophobotulus glycolicus (strain DSM 8271 / FlGlyR): 10 reactions and 7 genes.
The model assigns no subsystems; reactions are grouped by the KEGG pathway of their KEGG reaction, so a group may be only a fragment of its pathway. Arrows are two-way because the pipeline did not curate directions.

1. L-Isoleucine:oxygen oxidoreductase (deaminating), EC 1.4.3.2
   H2O + L-isoleucine zwitterion + dioxygen <=> NH4(+) + hydrogen peroxide + (S)-3-methyl-2-oxovalerate  (intracellular)
   Genes: Sgly_2160 or Sgly_2865

2. L-Isoleucine:2-oxoglutarate aminotransferase, EC 2.6.1.42, 2.6.1.67
   2-oxoglutarate + L-isoleucine zwitterion <=> (S)-3-methyl-2-oxovalerate + L-glutamate  (intracellular)
   Genes: Sgly_2160 or Sgly_2865 or MetaCyc_GHJ4_2197_MONOMER

3. L-Valine:2-oxoglutarate aminotransferase, EC 2.6.1.42, 2.6.1.6
   3-methyl-2-oxobutanoate + L-glutamate <=> L-valine zwitterion + 2-oxoglutarate  (intracellular)
   Genes: Sgly_2160 or Sgly_2865 or MetaCyc_GHJ4_2197_MONOMER

4. L-Leucine:2-oxoglutarate aminotransferase, EC 2.6.1.42, 2.6.1.6, 2.6.1.67
   4-methyl-2-oxopentanoate + L-glutamate <=> L-leucine zwitterion + 2-oxoglutarate  (intracellular)
   Genes: Sgly_2160 or Sgly_2865 or MetaCyc_GHJ4_2197_MONOMER

5. L-3-amino-isobutanoate:2-oxoglutarate aminotransferase, EC 2.6.1.22
   2-oxoglutarate + (S)-3-aminoisobutyric acid zwitterion <=> L-glutamate + (S)-methylmalonate semialdehyde  (intracellular)
   Genes: MetaCyc_GHJ4_457_MONOMER

6. (S)-Methylmalonate semialdehyde:NAD+ oxidoreductase, EC 1.2.1.3
   H2O + NAD(+) + (S)-methylmalonate semialdehyde <=> 2 H(+) + NADH(2-) + methylmalonate(2-)  (intracellular)
   Genes: Sgly_1138

7. L-leucine:NAD+ oxidoreductase (deaminating), EC 1.4.1.9
   H(+) + NADH(2-) + NH4(+) + 4-methyl-2-oxopentanoate <=> L-leucine zwitterion + H2O + NAD(+)  (intracellular)
   Genes: Sgly_2160 or Sgly_2865

8. L-Valine:NAD+ oxidoreductase(deaminating), EC 1.4.1.23, 1.4.1.9
   H(+) + NADH(2-) + NH4(+) + 3-methyl-2-oxobutanoate <=> L-valine zwitterion + H2O + NAD(+)  (intracellular)
   Genes: Sgly_2160 or Sgly_2865

9. enzyme N6-(dihydrolipoyl)lysine:NAD+ oxidoreductase, EC 1.8.1.4
   H(+) + NADH(2-) + Enzyme N6-(lipoyl)lysine <=> dihydrolipoylprotein + NAD(+)  (intracellular)
   Genes: Sgly_0139

10. 3-Hydroxy-2-methylpropanoate:NAD+ oxidoreductase, EC 1.1.1.31, 1.1.1.35
   3-hydroxy-2-isobutyrate + NAD(+) <=> H(+) + NADH(2-) + (S)-methylmalonate semialdehyde  (intracellular)
   Genes: MetaCyc_GHJ4_2580_MONOMER

Genes: Sgly_2160, Sgly_2865, MetaCyc_GHJ4_2197_MONOMER, Sgly_1138, Sgly_0139, MetaCyc_GHJ4_2580_MONOMER, MetaCyc_GHJ4_457_MONOMER

Subsystem: Valine, leucine and isoleucine degradation